Glycerophospholipid metabolism - Chlamydia trachomatis D/SotonD1
KEGG pathway ctrd00564
Organism: Chlamydia trachomatis D/SotonD1 (Prokaryotes > Bacteria > Chlamydiota > Chlamydia)
The steps and any description are KEGG's general ones. This genome's genes are matched to them by orthology.
Only part of this genome's gene assignments is listed here.
Class: Metabolism > Lipid metabolism

## Phosphatidylethanolamine (PE) biosynthesis, PA => PS => PE (module M00093, complete in this genome)
(1) Phosphatidate => CDP-diacylglycerol. CTP + Phosphatidate <=> Diphosphate + CDP-diacylglycerol (R01799, EC 2.7.7.41). Catalysed by phosphatidate cytidylyltransferase: SOTOND1_00478.
(2) CDP-diacylglycerol => Phosphatidylserine. CDP-diacylglycerol + L-Serine <=> CMP + Phosphatidylserine (R01800, EC 2.7.8.8). Catalysed by CDP-diacylglycerol---serine O-phosphatidyltransferase: SOTOND1_00885.
(3) Phosphatidylserine => Phosphatidylethanolamine. Phosphatidylserine <=> Phosphatidylethanolamine + CO2 (R02055, EC 4.1.1.65). Catalysed by phosphatidylserine decarboxylase: SOTOND1_00745.

## Further reactions
sn-Glycerol 3-phosphate <=> Glycerone phosphate. sn-Glycerol 3-phosphate + NAD+ <=> Glycerone phosphate + NADH + H+ (R00842, EC 1.1.1.94). Catalysed by glycerol-3-phosphate dehydrogenase (NAD(P)+): SOTOND1_00761.
1-Acyl-sn-glycerol 3-phosphate => Phosphatidate. Phosphatidate + CoA <=> 1-Acyl-sn-glycerol 3-phosphate + Acyl-CoA (R02241, EC 2.3.1.51). Catalysed by 1-acyl-sn-glycerol-3-phosphate acyltransferase: SOTOND1_00480, SOTOND1_00830.
sn-Glycerol 3-phosphate <=> Glycerone phosphate. sn-Glycerol 3-phosphate + NADP+ <=> Glycerone phosphate + NADPH + H+ (R00844, EC 1.1.1.94). Catalysed by glycerol-3-phosphate dehydrogenase (NAD(P)+): SOTOND1_00761.
sn-Glycerol 3-phosphate => 1-Acyl-sn-glycerol 3-phosphate. sn-Glycerol 3-phosphate + Acyl-CoA <=> 1-Acyl-sn-glycerol 3-phosphate + CoA (R00851, EC 2.3.1.15). Catalysed by glycerol-3-phosphate O-acyltransferase: SOTOND1_00863.
CDP-diacylglycerol => Phosphatidylglycerophosphate. CDP-diacylglycerol + sn-Glycerol 3-phosphate <=> CMP + Phosphatidylglycerophosphate (R01801, EC 2.7.8.5). Catalysed by CDP-diacylglycerol---glycerol-3-phosphate 3-phosphatidyltransferase: SOTOND1_00527, SOTOND1_00851.

## Modules complete in this genome
Phosphatidylethanolamine (PE) biosynthesis, PA => PS => PE (M00093)
